A KEGG organism pathway
Organism: Methanococcus maripaludis X1 (Prokaryotes > Archaea > Methanobacteriota > Methanococcus)
The steps and any description are KEGG's general ones. This genome's genes are matched to them by orthology.

Reactions:
- 3'-Phosphoadenylyl sulfate => Sulfite. Thioredoxin + 3'-Phosphoadenylyl sulfate <=> Thioredoxin disulfide + Sulfite + Adenosine 3',5'-bisphosphate (R02021, EC 1.8.4.8). Catalysed by phosphoadenosine phosphosulfate reductase: GYY_05425.

Name of this pathway: Sulfur cycle - Methanococcus maripaludis X1
KEGG pathway mmd01320
Class: Pathway map

Sulfur is one of the six most common chemical elements CHNOPS that constitute living organisms. This map shows a biogeochemical cycle of sulfur compounds and how different microorganisms are responsible for chemical transformations under different environments including atmospheric, hydrospheric and lithospheric environments. Details of chemical reactions and responsible enzymes are shown in map00920 for Sulfur metabolism. Here chemical transformations are represented by KEGG modules, including sulfur reduction from elemental sulfur to hydrogen sulfide by sulfur-reducing bacteria and archaea, sulfide oxidation from hydrogen sulfide to elemental sulfur by sulfur-oxidizing phototrophs, sulfur oxidataion from thiosulfate to sulfate by sulfur-oxidizing chemotrophs, dissimilatory sulfate reduction by sulfate-reducing bacteria and archaea, and assimilatory sulfate reduction by both prokaryotes and eukaryotes excluding animals.
